CL_bin_17_pep (JianfengLiu1/Biohydrogen_GEMs_iMeta): Folate Metabolism
Organism: an organism or community that the file does not name
10 reactions and 7 genes.
The model file names no subsystems; reactions are grouped by the subsystem or pathway that their identifiers have in BiGG, VMH, KEGG or MetaCyc, so a group may be only a fragment of its pathway.

1. Formate-tetrahydrofolate ligase, EC 6.3.4.3
   ATP + Formate + 5,6,7,8-Tetrahydrofolate → 10-Formyltetrahydrofolate + ADP + Phosphate  (cytosol)
   Genes: CL_bin_17_GM001158
   Rhea 20221, 20222; KEGG R00943; MetaNetX MNXR99672

2. Methenyltetrahydrofolate cyclohydrolase, EC 1.5.1.15, 3.5.4.9
   H2O + 5,10-Methenyltetrahydrofolate ⇌ 10-Formyltetrahydrofolate + H+  (cytosol)
   Genes: CL_bin_17_GM000269
   Rhea 23700, 23701; KEGG R01655; MetaNetX MNXR101748

3. Glycolaldehyde dehydrogenase, EC 1.2.1.21
   Glycolaldehyde + H2O + NAD+ → Glycolate + 2 H+ + NADH  (cytosol)
   Genes: CL_bin_17_GM000738
   Rhea 20001, 20002; KEGG R01333; MetaNetX MNXR100060

4. Glycine Cleavage System, EC 1.4.4.2, 1.8.1.4, 2.1.2.10
   Glycine + NAD+ + 5,6,7,8-Tetrahydrofolate → CO2 + 5,10-Methylenetetrahydrofolate + NADH + Ammonium  (cytosol)
   Genes: CL_bin_17_GM000132 and CL_bin_17_GM001084
   Rhea 27758, 27759; KEGG R01221; MetaNetX MNXR100330

5. Methylenetetrahydrofolate dehydrogenase (NADP), EC 1.5.1.5
   5,10-Methylenetetrahydrofolate + NADP+ ⇌ 5,10-Methenyltetrahydrofolate + NADPH  (cytosol)
   Genes: CL_bin_17_GM000269
   Rhea 22812, 22813; KEGG R01220; MetaNetX MNXR101749

6. Tetrahydrofolate aminomethyltransferase, EC 2.1.2.10
   H2O + 5,10-Methenyltetrahydrofolate → 5-Formyltetrahydrofolate + H+  (cytosol)
   Genes: CL_bin_17_GM000318
   Rhea 34767, 34768; KEGG R02300; MetaNetX MNXR99614

7. Aminomethyltransferase, EC 2.1.2.10
   5-Formyltetrahydrofolate + H+ → H2O + 5,10-Methenyltetrahydrofolate  (cytosol)
   Rhea 34767, 34768; KEGG R02300; MetaNetX MNXR99614

8. Methylenetetrahydrofolate dehydrogenase  NAD, EC 1.5.1.15
   5,10-Methylenetetrahydrofolate + NAD+ → 5,10-Methenyltetrahydrofolate + NADH  (cytosol)
   Genes: CL_bin_17_GM000269
   Rhea 22892, 22893; KEGG R01218; MetaNetX MNXR101750

9. 5,10-methylenetetrahydrofolate reductase (NADH), EC 1.5.1.20
   2 H+ + 5,10-Methylenetetrahydrofolate + NADH → 5-Methyltetrahydrofolate + NAD+  (cytosol)
   Genes: CL_bin_17_GM000854
   Rhea 19821, 19822; KEGG R07168; MetaNetX MNXR101751

10. 5 10 methylenetetrahydrofolatereductase  NADPH, EC 1.5.1.20
   2 H+ + 5,10-Methylenetetrahydrofolate + NADPH → 5-Methyltetrahydrofolate + NADP+  (cytosol)
   Genes: CL_bin_17_GM000854
   Rhea 19817, 19818; KEGG R01224; MetaNetX MNXR101752

Genes: CL_bin_17_GM001158, CL_bin_17_GM000738, CL_bin_17_GM000132, CL_bin_17_GM001084, CL_bin_17_GM000269, CL_bin_17_GM000854, CL_bin_17_GM000318